De Novo Triacylglycerol Biosynthesis TG(20:0/22:6(4Z,7Z,10Z,13Z,16Z,19Z)/24:1(15Z)) (SMP0019465, PW020340)

Organism: Homo sapiens
Category: Metabolic

Summary
A triglyceride (TG, triacylglycerol, TAG, or triacylglyceride) is an ester derived from glycerol and three fatty acids. Triglycerides are the main constituents of body fat in humans and other animals, as well as vegetable fat. They are also present in the blood to enable the bidirectional transference of adipose fat and blood glucose from the liver, and are a major component of human skin oils. (Wikipedia) De novo biosynthesis of triglycerides is also known as the phosphatidic acid pathway, and it is mainly associated with the liver and adipose tissue. All membrane-localized enzymes are coloured dark green in the image. First, dihydroxyacetone phosphate (or glycerone phosphate) from glycolysis is used by the cytosolic enzyme glycerol-3-phosphate dehydrogenase [NAD(+)] to synthesize sn-glycerol 3-phosphate. Second, the mitochondrial outer membrane enzyme glycerol-3-phosphate acyltransferase esterifies an acyl-group to the sn-1 position of sn-glycerol 3-phosphate to form 1-acyl-sn-glycerol 3-phosphate (lysophosphatidic acid or LPA). The next three steps are localized to the endoplasmic reticulum membrane. The enzyme 1-acyl-sn-glycerol-3-phosphate acyltransferase converts LPA into phosphatidic acid (1,2-diacyl-sn-glycerol 3-phosphate) by esterifying an acyl-group to the sn-2 position of the glycerol backbone. Next, magnesium-dependent phosphatidate phosphatase catalyzes the conversion of phosphatidic acid into diacylglycerol. Last, the enzyme diacylglycerol O-acyltransferase synthesizes triacylglycerol from diacylglycerol and a fatty acyl-CoA.

Steps
1. NADH + Dihydroxyacetone phosphate + Hydrogen Ion => NAD + Glycerol 3-phosphate; catalysed by Glycerol-3-phosphate dehydrogenase [NAD(+)], cytoplasmic (GPD1)
2. Eicosanoyl-CoA + Glycerol 3-phosphate => Coenzyme A + LPA(20:0/0:0); catalysed by Glycerol-3-phosphate acyltransferase 1, mitochondrial (GPAM)
3. Docosahexaenoyl-CoA + LPA(20:0/0:0) => Coenzyme A + PA(20:0/22:6(4Z,7Z,10Z,13Z,16Z,19Z)); catalysed by 1-acyl-sn-glycerol-3-phosphate acyltransferase alpha (AGPAT1)
4. Water + PA(20:0/22:6(4Z,7Z,10Z,13Z,16Z,19Z)) => DG(20:0/22:6(4Z,7Z,10Z,13Z,16Z,19Z)/0:0) + Phosphate; catalysed by Phosphatidate phosphatase LPIN1 (LPIN1)
5. Nervonoyl-CoA + DG(20:0/22:6(4Z,7Z,10Z,13Z,16Z,19Z)/0:0) => Coenzyme A + TG(20:0/22:6(4Z,7Z,10Z,13Z,16Z,19Z)/24:1(15Z)); catalysed by Diacylglycerol O-acyltransferase 1 (DGAT1)

Linked pathways
Glycolysis via Dihydroxyacetone phosphate

Proteins
Glycerol-3-phosphate acyltransferase 1, mitochondrial (GPAM, Q9HCL2); Glycerol-3-phosphate dehydrogenase [NAD(+)], cytoplasmic (GPD1, P21695); 1-acyl-sn-glycerol-3-phosphate acyltransferase alpha (AGPAT1, Q99943); Diacylglycerol O-acyltransferase 1 (DGAT1, O75907); Phosphatidate phosphatase LPIN1 (LPIN1, Q14693)

Metabolites
Coenzyme A; DG(20:0/22:6(4Z,7Z,10Z,13Z,16Z,19Z)/0:0); Dihydroxyacetone phosphate; Docosahexaenoyl-CoA; Eicosanoyl-CoA; Glycerol 3-phosphate; Hydrogen Ion; LPA(20:0/0:0); NAD; NADH; Nervonoyl-CoA; PA(20:0/22:6(4Z,7Z,10Z,13Z,16Z,19Z)); Phosphate; TG(20:0/22:6(4Z,7Z,10Z,13Z,16Z,19Z)/24:1(15Z)); Water

References
PMID 18238778, PMID 21873652, PMID 16214399, PMID 8944226, PMID 24549054, PMID 7772607, PMID 14702039, PMID 17974005